698955.3 (emmamglass/bacterialvaginosis_interactions): Aminobenzoate degradation
Organism: Gardnerella vaginalis 55152
4 reactions and 4 genes.
The model file names no subsystems; reactions are grouped by the subsystem or pathway that their identifiers have in BiGG, VMH, KEGG or MetaCyc, so a group may be only a fragment of its pathway.
Gene identifiers with a prefix, such as vei:Veis_0353, appear to be sequence matches in KEGG and can belong to other species.

- Benzamide + H2O -> NH3 + Benzoate in the cytosol. Acylamide aminohydrolase (EC 3.5.1.4), encoded by vei:Veis_0353 or lagg:B0E33_10030.
- Nitrobenzol + NADPH + H+ <-> Nitrosobenzene + H2O + NADP in the cytosol. nitrosobenzene:NADP+ oxidoreductase (EC 1.7.1.-), encoded by ag:AAK26512.
- NADPH + H+ + Nitrosobenzene <-> N-Hydroxyarylamine + NADP in the cytosol. hydroxylaminobenzene:NADP+ oxidoreductase (EC 1.7.1.-), encoded by ag:AAK26512.
- Vanillin + H2O + NAD <-> Vanillate + NADH + 2 H+ in the cytosol. vanillin:NAD oxidoreductase (EC 1.2.1.67), encoded by phr:C6569_00880.

Genes: vei:Veis_0353, lagg:B0E33_10030, ag:AAK26512, phr:C6569_00880